A3R16 (sirno/niche_expansion_data): Reactions with no subsystem
Organism: an organism or community that the file does not name
21 reactions and 20 genes.

1. Alcohol dehydrogenase (propanol) (ALCD3), EC 1.1.1.202
   Nicotinamide adenine dinucleotide + 1-Propanol <=> H+ + Nicotinamide adenine dinucleotide - reduced + Propanal  (cytosol)
   Genes: SEED_fig_6666666_304718_peg_4042

2. Arsenate reductase (thioredoxin) (ASR2), EC 1.20.4.4
   Arsenate + Reduced thioredoxin => Arsenite + H2O + Oxidized thioredoxin  (cytosol)
   Genes: SEED_fig_6666666_304718_peg_265

3. Cysteine lyase (nadph) (CYSLY3)
   L-Cysteine + H+ + Nicotinamide adenine dinucleotide phosphate - reduced => L-Alanine + Hydrogen sulfide + Nicotinamide adenine dinucleotide phosphate  (cytosol)
   Genes: SEED_fig_6666666_304718_peg_2886

4. Biomass reaction (Growth)
   0.000215957 10-Formyltetrahydrofolate + 0.497466 L-Alanine + 0.000215957 S-Adenosyl-L-methionine + 0.286451 L-Arginine + 0.233442 L-Asparagine + 0.233442 L-Aspartate + 52.4155 ATP + 0.00504062 Calcium + 0.00504062 Chloride + 0.000557809 Coenzyme A + 9.68419e-05 Co2+ + 0.129292 CTP + 0.000686609 Cu2+ + 0.0886878 L-Cysteine + 0.0253397 DATP + 0.0261638 DCTP + 0.0261638 DGTP + 0.0253397 DTTP + 0.000215957 Flavin adenine dinucleotide oxidized + 0.00650293 Fe2+ + 0.00756142 Fe3+ + 0.254849 L-Glutamine + 0.254849 L-Glutamate + 0.59329 Glycine + 0.208303 GTP + 47.0666 H2O + 0.0917461 L-Histidine + 0.281354 L-Isoleucine + 0.189029 Potassium + 0.436303 L-Leucine + 0.332324 L-Lysine + 0.148832 L-Methionine + 0.00840103 Magnesium + 0.000215957 5,10-Methylenetetrahydrofolate + 0.000669178 Mn2+ + 9.68419e-05 Menaquinol 8 + 0.00177318 Nicotinamide adenine dinucleotide + 0.000432883 Nicotinamide adenine dinucleotide phosphate + 0.179414 L-Phenylalanine + 0.214074 L-Proline + 0.000215957 Pyridoxal 5'-phosphate + 0.000215957 Riboflavin + 0.208977 L-Serine + 0.004201 Sulfate + 0.000215957 5,6,7,8-Tetrahydrofolate + 0.000215957 Thiamine diphosphate + 0.245675 L-Threonine + 0.0550478 L-Tryptophan + 0.133541 L-Tyrosine + 0.0968419 Undecaprenyl-diphospho-N-acetylmuramoyl-(N-acetylglucosamine)-L-ala-D-glu-meso-2,6-diaminopimeloyl-D-ala-D-ala + 0.139553 UTP + 0.409798 L-Valine + 0.000330231 Zinc => 52.2462 ADP + 52.2462 H+ + 52.242 Phosphate + 0.749462 Diphosphate  (cytosol)

5. 3 hydroxyacyl CoA dehydratase  3 hydroxybutanoyl CoA (ECOAH1_2)
   S 3 Hydroxybutyryl CoA <=> Crotonoyl-CoA + H2O  (cytosol)
   Genes: SEED_fig_6666666_304718_peg_1476 or SEED_fig_6666666_304718_peg_3694

6. 3 hydroxyacyl CoA dehydratase  3 hydroxydodecanoyl CoA (ECOAH5_2)
   (S)-3-Hydroxydodecanoyl-CoA <=> H2O + Trans Dodec 2 enoyl CoA  (cytosol)
   Genes: SEED_fig_6666666_304718_peg_1476 or SEED_fig_6666666_304718_peg_3694

7. Flavodoxin reductase (NADPH) (FLDR), EC 1.19.1.1, 1.19.1.
   H+ + Nicotinamide adenine dinucleotide phosphate - reduced + Flavodoxin (oxidized) - obsolete => Nicotinamide adenine dinucleotide phosphate + Flavodoxin (reduced) - obsolete  (cytosol)
   Genes: SEED_fig_6666666_304718_peg_1146 or SEED_fig_6666666_304718_peg_2979 or SEED_fig_6666666_304718_peg_3124 or SEED_fig_6666666_304718_peg_3166 or (SEED_fig_6666666_304718_peg_1146 and SEED_fig_6666666_304718_peg_632) or (SEED_fig_6666666_304718_peg_3124 and SEED_fig_6666666_304718_peg_632)

8. Glutaredoxin reductase (GRXR), EC 1.8.4.2
   Glutaredoxin (oxidized) + 2 Reduced glutathione => Glutaredoxin (reduced) + Oxidized glutathione  (cytosol)
   Genes: SEED_fig_6666666_304718_peg_3520 or SEED_fig_6666666_304718_peg_3981

9. Glutathione peroxidase (GTHPe_1)
   Oxidized glutathione + 2 H2O <=> 2 Reduced glutathione + Hydrogen peroxide  (extracellular space)
   Genes: SEED_fig_6666666_304718_peg_998

10. HOPNTAL3, EC 4.1.3.39
   4-Hydroxy-2-oxopentanoate => Acetaldehyde + Pyruvate  (cytosol)

11. Acetohydroxy acid isomeroreductase (KARA1i), EC 1.1.1.86
   (S)-2-Acetolactate + H+ + Nicotinamide adenine dinucleotide phosphate - reduced => (R)-2,3-Dihydroxy-3-methylbutanoate + Nicotinamide adenine dinucleotide phosphate  (cytosol)
   Genes: SEED_fig_6666666_304718_peg_2082

12. 3-ketoacyl-CoA thiolase (KAT2), EC 2.3.1.9
   3-Oxohexanoyl-CoA + Coenzyme A => Acetyl-CoA + Butanoyl-CoA  (cytosol)
   Genes: SEED_fig_6666666_304718_peg_1179 or SEED_fig_6666666_304718_peg_3737 or SEED_fig_6666666_304718_peg_4339

13. Hydroxymethylglutaryl CoA synthase (ir) (HMGCOASi), EC 2.3.3.10
   Acetoacetyl-CoA + Acetyl-CoA + H2O => Coenzyme A + H+ + Hydroxymethylglutaryl CoA C27H39N7O20P3S  (cytosol)

14. 3-ketoacyl-CoA thiolase (KAT3), EC 2.3.1.9
   3-Oxooctanoyl-CoA + Coenzyme A => Acetyl-CoA + Hexanoyl-CoA (n-C6:0CoA)  (cytosol)
   Genes: SEED_fig_6666666_304718_peg_1179 or SEED_fig_6666666_304718_peg_3737

15. 3-ketoacyl-CoA thiolase (KAT4), EC 2.3.1.9
   3-Oxodecanoyl-CoA + Coenzyme A => Acetyl-CoA + Octanoyl-CoA (n-C8:0CoA)  (cytosol)
   Genes: SEED_fig_6666666_304718_peg_1179 or SEED_fig_6666666_304718_peg_3737

16. 3-ketoacyl-CoA thiolase (KAT5), EC 2.3.1.9
   3-Oxododecanoyl-CoA + Coenzyme A => Acetyl-CoA + Decanoyl-CoA (n-C10:0CoA)  (cytosol)
   Genes: SEED_fig_6666666_304718_peg_1179 or SEED_fig_6666666_304718_peg_3737

17. 3-ketoacyl-CoA thiolase (KAT6), EC 2.3.1.9
   3-Oxotetradecanoyl-CoA + Coenzyme A => Acetyl-CoA + Dodecanoyl-CoA (n-C12:0CoA)  (cytosol)
   Genes: SEED_fig_6666666_304718_peg_1179 or SEED_fig_6666666_304718_peg_3737

18. 3-ketoacyl-CoA thiolase (KAT7), EC 2.3.1.9
   3-Oxohexadecanoyl-CoA + Coenzyme A => Acetyl-CoA + Tetradecanoyl-CoA (n-C14:0CoA)  (cytosol)
   Genes: SEED_fig_6666666_304718_peg_1179 or SEED_fig_6666666_304718_peg_3737

19. Nitrogenase (NIT1b_1)
   16 ATP + 16 H2O + 4 Ferredoxin (reduced form 4:2) + Nitrogen => 16 ADP + 6 H+ + H2 + 2 Ammonium + 16 Phosphate + 4 Ferredoxin (oxidized form 4:2)  (cytosol)
   Genes: SEED_fig_6666666_304718_peg_4590

20. Succinyldiaminopimelate transaminase (SDPTAi), EC 2.6.1.17
   L-Glutamate + N-Succinyl-2-L-amino-6-oxoheptanedioate => 2-Oxoglutarate + N-Succinyl-LL-2,6-diaminoheptanedioate  (cytosol)
   Genes: SEED_fig_6666666_304718_peg_1340

21. Xylose isomerase (XYLI2i), EC 5.3.1.5
   D-Fructose => D-Glucose  (cytosol)
   Genes: SEED_fig_6666666_304718_peg_1465

Genes: SEED_fig_6666666_304718_peg_4042, SEED_fig_6666666_304718_peg_265, SEED_fig_6666666_304718_peg_2886, SEED_fig_6666666_304718_peg_1476, SEED_fig_6666666_304718_peg_3694, SEED_fig_6666666_304718_peg_1146, SEED_fig_6666666_304718_peg_2979, SEED_fig_6666666_304718_peg_3124, SEED_fig_6666666_304718_peg_3166, SEED_fig_6666666_304718_peg_632, SEED_fig_6666666_304718_peg_3520, SEED_fig_6666666_304718_peg_3981, SEED_fig_6666666_304718_peg_998, SEED_fig_6666666_304718_peg_2082, SEED_fig_6666666_304718_peg_1179, SEED_fig_6666666_304718_peg_3737, SEED_fig_6666666_304718_peg_4339, SEED_fig_6666666_304718_peg_4590, SEED_fig_6666666_304718_peg_1340, SEED_fig_6666666_304718_peg_1465